# RNA degradation - Methanobacterium sp. MB1
KEGG pathway meth03018
Organism: Methanobacterium sp. MB1 (Prokaryotes > Archaea > Methanobacteriota > Methanobacterium)
Projected from a reference pathway through KEGG orthologs, so not all of it need apply to this organism.
Class: Genetic Information Processing > Folding, sorting and degradation

The correct processing, quality control and turnover of cellular RNA molecules are critical to many aspects in the expression of genetic information. In eukaryotes, two major pathways of mRNA decay exist and both pathways are initiated by poly(A) shortening of the mRNA. In the 5' to 3' pathway, this is followed by decapping which then permits the 5' to 3' exonucleolytic degradation of transcripts. In the 3' to 5' pathway, the exosome, a large multisubunit complex, plays a key role. The exosome exists in archaeal cells, too. In bacteria, endoribonuclease E, a key enzyme involved in RNA decay and processing, organizes a protein complex called degradosome. RNase E or R interacts with the phosphate-dependent exoribonuclease polynucleotide phosphorylase, DEAD-box helicases, and additional factors in the RNA-degrading complex.

## Genes
  MBMB1_1929: RNA-binding protein [K07573]
  MBMB1_0550: putative exosome complex RNA-binding protein 1 [K03679]
  MBMB1_0552: putative exosome complex exonuclease 2 [K12589]
  MBMB1_0551: putative exosome complex exonuclease 1 [K11600]
  eno (MBMB1_0807): Enolase [K01689; EC 4.2.1.11]
  cshA (MBMB1_0523): DEAD-box ATP-dependent RNA helicase CshA [K05592; EC 5.6.2.7]
  MBMB1_0493: RNA-metabolising metallo-beta-lactamase [K12574; EC 3.1.-.-]
  MBMB1_0814: Ribonuclease J [K12574; EC 3.1.-.-]
  MBMB1_0948: RNA-metabolising metallo-beta-lactamase [K12574; EC 3.1.-.-]
  dnaK (MBMB1_1898): Chaperone protein DnaK [K04043]
  thsB (MBMB1_0742): Thermosome subunit beta [K04077; EC 5.6.1.7]
  thsA (MBMB1_1060): Thermosome subunit alpha [K04077; EC 5.6.1.7]
